Path2Models BMID000000141087: Glycerolipid metabolism
Organism: Streptococcus salivarius (strain CCHSS3)
7 reactions and 12 genes.
The model assigns no subsystems; reactions are grouped by the KEGG pathway of their KEGG reaction, so a group may be only a fragment of its pathway. Arrows are two-way because the pipeline did not curate directions.

- H(+) + 3-phospho-D-glycerate + ADP ⇌ D-glycerate + ATP in the intracellular. ATP:(R)-glycerate 3-phosphotransferase (EC 2.7.1.31), encoded by SALIVB_1440 or MetaCyc_GI6B_1420_MONOMER. KEGG R01514.
- H(+) + UDP + 3-D-Glucosyl-1,2-diacylglycerol ⇌ UDP-D-glucose(2-) + 1,2-diacyl-sn-glycerol in the intracellular. UDPglucose:1,2-diacylglycerol 3-D-glucosyltransferase (EC 2.4.1.157), encoded by SALIVB_1519. KEGG R02689.
- H(+) + a 1,2-diacylglycerol-3-phosphate + ADP ⇌ ATP + 1,2-diacyl-sn-glycerol in the intracellular. ATP:1,2-diacylglycerol 3-phosphotransferase (EC 2.7.1.107), encoded by SALIVB_1454 or MetaCyc_GI6B_1622_MONOMER. KEGG R02240.
- 1,2-diacyl-sn-glycerol + phosphate ⇌ a 1,2-diacylglycerol-3-phosphate + H2O in the intracellular. 1,2-diacyl-sn-glycerol 3-phosphate phosphohydrolase (EC 3.1.3.4, 3.1.3.81), encoded by SALIVB_1454. KEGG R02239.
- a 1,2-diacylglycerol-3-phosphate + CoA ⇌ 1-acyl-sn-glycerol 3-phosphate + acyl-CoA in the intracellular. acyl-CoA:1-acyl-sn-glycerol-3-phosphate 2-O-acyltransferase (EC 2.3.1.51), encoded by SALIVB_1662 or MetaCyc_GI6B_1632_MONOMER. KEGG R02241.
- CoA + 1-acyl-sn-glycerol 3-phosphate ⇌ acyl-CoA + sn-glycerol 3-phosphate(2-) in the intracellular. acyl-CoA:sn-glycerol-3-phosphate 1-O-acyltransferase (EC 2.3.1.15), encoded by SALIVB_0040 or SALIVB_1500 or MetaCyc_GI6B_1478_MONOMER. KEGG R00851.
- H(+) + ADP + glycerone phosphate ⇌ ATP + glycerone in the intracellular. ATP:glycerone phosphotransferase (EC 2.7.1.29), encoded by SALIVB_0699 or SALIVB_0700. KEGG R01011.